quercetin_model (AndrasHartmann/OptPipe): genome-scale metabolic model of an organism or community that the file does not name
File quercetin_model.xml in the GitHub repository AndrasHartmann/OptPipe.

The model has 559 reactions, 416 metabolites and 479 genes. Metabolites by compartment: cytoplasm 347, extracellular 69.

Subsystems (reactions, genes):
- Transport Extracellular: 79, 78
- Exchange: 79, 12
- Cofactor and Prosthetic Group Biosynthesis: 54, 54
- Nucleotide Salvage Pathway: 48, 48
- Reactions with no subsystem: 27, 15
- Alternate Carbon Metabolism: 26, 24
- Purine and Pyrimidine Biosynthesis: 22, 22
- Membrane Lipid Metabolism: 20, 20
- Arginine and Proline Metabolism: 19, 19
- Tyrosine Tryptophan and Phenylalanine Metabolism: 16, 16
- Valine Leucine and Isoleucine Metabolism: 15, 15
- GlycolysisGluconeogenesis: 14, 14
- heterologous: 14, 6
- Oxidative Phosphorylation: 13, 30
- Threonine and Lysine Metabolism: 13, 13
- Citric Acid Cycle: 10, 9
- Histidine Metabolism: 10, 10
- Alanine and Aspartate Metabolism: 10, 10
- Cysteine Metabolism: 9, 9
- Methionine Metabolism: 9, 9
- Anaplerotic reactions: 8, 8
- Pentose Phosphate Pathway: 8, 8
- Cell Envelope Biosynthesis: 8, 8
- Folate Metabolism: 7, 7
- Glycine and Serine Metabolism: 5, 5
- Exchange and demand reactions: 4, 0
- Pyruvate Metabolism: 3, 3
- Glutamate metabolism: 3, 3
- Unassigned: 2, 3
- Glyoxylate Metabolism: 1, 1
- Organic acid: 1, 1
- Leakage: 1, 0
- slipe: 1, 0

Biomass reaction biomass a: 47.7 ATP C10H12N5O13P3 + Protein + 0.01 DNA + 0.05 RNA + 0.028 PHOSPHOLIPID + 0.095 PEPTIDOGLYCAN + 0.095 ARABINOGALACTAN + 0.102 MYCOLICACID => 47.7 ADP C10H12N5O10P2 + 47.7 Phosphate